1156433.12 (emmamglass/ProbioticsAndWomensHealth): Aminobenzoate degradation
Organism: Streptococcus ilei
5 reactions and 7 genes.
The model file names no subsystems; reactions are grouped by the subsystem or pathway that their identifiers have in BiGG, VMH, KEGG or MetaCyc, so a group may be only a fragment of its pathway.
Gene identifiers with a prefix, such as bhm:D558_0941, appear to be sequence matches in KEGG and can belong to other species.

reaction | equation | compartment | EC | gene rule | PMID
rxn07479_c: (S)-2-Hydroxy-2-Phenylacetate:Acceptor 2-Oxidoreductase | FMN + (S)-Mandelate <=> FMNH2 + Benzoylformate | cytosol | 1.1.99.31 | bhm:D558_0941 | -
rxn01034_c: Benzoyl phosphate phosphohydrolase | Benzoyl phosphate + H2O => Benzoate + Phosphate + H+ | cytosol | 3.6.1.7 | sig:N596_05020 | -
rxn27618_c: 4-Nitrophenylphosphatase | 4-Nitrophenyl phosphate + H2O <=> PNP + Phosphate | cytosol | 3.1.3.1, 3.1.3.2, 3.1.3.41 | hli:HLI_17305 or sig:N596_01840 | -
rxn03869_c: Acylamide aminohydrolase | Benzamide + H2O => NH3 + Benzoate | cytosol | 3.5.1.4 | vei:Veis_0353 or lagg:B0E33_10030 | -
rxn03969_c: vanillin:NAD oxidoreductase | Vanillin + H2O + NAD <=> Vanillate + NADH + 2 H+ | cytosol | 1.2.1.67 | pstg:E8M01_18255 | -